AGORA2 Bacillus cereus HuA2 3: Aminosugar metabolism
Organism: Bacillus cereus HuA2 3
14 reactions and 26 genes.

1. Phosphoacetylglucosamine Mutase (ACGAMPM), EC 5.4.2.3
   N-acetyl-D-glucosamine 6-phosphate(2-) <-> N-Acetyl-D-glucosamine 1-phosphate  (cytosol)
   Genes: WP_001046074.1 or IG5_RS24580
   MetaNetX MNXR95250

2. UDP-N-Acetylglucosamine Diphosphorylase (UAGDP), EC 2.7.7.23
   N-Acetyl-D-glucosamine 1-phosphate + H+ + UTP -> Diphosphate + UDP-N-acetyl-alpha-D-glucosamine(2-)  (cytosol)
   Genes: 1053202.3.606_5_4.peg
   MetaNetX MNXR105033

3. UDP-N-acetylglucosamine 2-epimerase (UAG2E), EC 5.1.3.14
   UDP-N-acetyl-alpha-D-glucosamine(2-) <-> UDP-N-acetyl-D-mannosamine  (cytosol)
   Genes: WP_000140136.1 or IG5_RS01305
   MetaNetX MNXR55976

4. beta-1,4-N-acetylmannosaminyltransferase (UACMAMAT), EC 2.4.1.187
   UDP-N-acetyl-D-mannosamine + Undecaprenyl diphospho N-acetyl-glucosamine <-> N-Acetyl-beta-D-mannosaminyl-1,4-N-acetyl-D- glucosaminyldiphosphoundecaprenol + H+ + UDP  (cytosol)
   Genes: IG5_RS02390
   MetaNetX MNXR71097

5. UDP-N-acetyl-D-mannosamine oxidoreductase (UACMAMO), EC 1.1.1.336
   H2O + 2 NAD+ + UDP-N-acetyl-D-mannosamine -> 3 H+ + 2 NADH + UDP-N-acetyl-D-mannosaminouronate  (cytosol)
   Genes: WP_000994258.1
   MetaNetX MNXR55975

6. UDP-N-acetyl-D-glucosamine 2-epimerase (Hydrolysis) (UAG2EMA), EC 3.2.1.183, 5.1.3.14, 5.1.3.7
   H2O + UDP-N-acetyl-alpha-D-glucosamine(2-) <-> N-acetyl-D-mannosamine + H+ + UDP  (cytosol)
   Genes: WP_000140136.1 or IG5_RS01305
   KEGG R00414; MetaNetX MNXR105025

7. N-Acetyl-D-Mannosamine Kinase (AMANK), EC 2.7.1.60
   N-acetyl-D-mannosamine + ATP -> N-acetyl-D-mannosamine 6-phosphate(2-) + ADP + H+  (cytosol)
   Genes: IG5_RS04790
   Rhea 25256; KEGG R02705; MetaNetX MNXR95805

8. UDP-N-Acetylglucosamine 4-Epimerase (UAG4E), EC 5.1.3.7
   UDP-N-acetyl-alpha-D-glucosamine(2-) <-> UDP-N-acetyl-D-galactosamine(2-)  (cytosol)
   Genes: IG5_RS01600 or WP_000486174.1 or WP_000723133.1 or WP_000996154.1 or IG5_RS20615 or IG5_RS02545
   MetaNetX MNXR55978

9. UDP-N-acetylglucosamine 1-carboxyvinyltransferase (EC 2.5.1.7) (UAGCVT_r)
   Phosphoenolpyruvate + UDP-N-acetyl-alpha-D-glucosamine(2-) <-> phosphate + UDP-N-acetyl-3-O-(1-carboxyvinyl)-D-glucosamine  (cytosol)
   Genes: WP_000413251.1 or IG5_RS01750 or WP_000411271.1 or IG5_RS01985
   MetaNetX MNXR55980

10. N-Acetylglucosamine-6-Phosphate Deacetylase (AGDC), EC 3.5.1.25
   N-acetyl-D-glucosamine 6-phosphate(2-) + H2O -> Acetate + D-Glucosamine 6-phosphate  (cytosol)
   Genes: IG5_RS24415 or WP_000856951.1
   Rhea 22939; KEGG R02059; MetaNetX MNXR95528

11. Glucosamine-6-Phosphate Deaminase (G6PDA), EC 3.5.99.6
   D-Glucosamine 6-phosphate + H2O -> D-Fructose 6-phosphate + Ammonium  (cytosol)
   Genes: WP_001024199.1 or IG5_RS24410
   Rhea 12175; KEGG R00765; MetaNetX MNXR99905

12. Glutamine-Fructose-6-Phosphate Transaminase (GF6PTA), EC 2.6.1.16
   D-Fructose 6-phosphate + L-glutamine -> D-Glucosamine 6-phosphate + L-glutamate  (cytosol)
   Genes: 1053202.3.715.peg
   MetaNetX MNXR100107

13. CDPglucose 4,6-hydro-lyase (CDPGHL), EC 4.2.1.45
   CDPglucose -> CDP-4-dehydro-6-deoxy-D-glucose + H2O  (cytosol)
   Genes: IG5_RS20605 or (WP_000416716.1 or IG5_RS21925)
   MetaNetX MNXR15051

14. UDPglucosamine 4-epimerase (G4E)
   UDP-glucosamine <-> UDP-galactosamine  (cytosol)
   Genes: WP_000486174.1 or IG5_RS01600 or WP_000996154.1 or WP_000723133.1 or IG5_RS20615 or IG5_RS02545